Biotin metabolism in Bacillus tuaregi
Subsystem of 1816695.3 (emmamglass/ProbioticsAndWomensHealth), a genome-scale metabolic model of Bacillus tuaregi. It holds 4 reactions and 4 genes.
The model file names no subsystems; reactions are grouped by the subsystem or pathway that their identifiers have in BiGG, VMH, KEGG or MetaCyc, so a group may be only a fragment of its pathway.
Identifiers like bon:A361_19320 are KEGG genes, often of other species, which seem to stand in for this genome's matching genes.

1. Biotin:CoA ligase (AMP-forming) (rxn00792_c), EC 6.2.1.11, 6.3.4.10, 6.3.4.11
   BIOT + ATP -> Biotinyl-5-AMP + PPi  (cytosol)
   Genes: bon:A361_19320 or wci:WS105_0555

2. Biotinyl-5'-AMP:apo-[carboxylase] ligase (AMP-forming) (rxn06864_c), EC 6.3.4.10, 6.3.4.11, 6.3.4.15
   Apo-[carboxylase] + Biotinyl-5-AMP <-> Holo-[carboxylase] + AMP + 2 H+  (cytosol)
   Genes: bon:A361_19320 or wci:WS105_0555

3. 7,8-Diaminononanoate:carbon-dioxide cyclo-ligase (rxn27785_c), EC 6.3.3.3
   7-8-Diaminononanoate + ATP + CO2 -> Dethiobiotin + ADP + Phosphate + 3 H+  (cytosol)
   Genes: sgl:SG1466

4. Pimelyl-[Acyl-Carrier Protein] Methyl Ester Hydrolase (rxn16573_c), EC 3.1.1.85
   O-[S-(6-methoxycarbonylhexanoyl)pantetheine-4'-phosphoryl]-L-serine(1-) residue + H2O <-> 7-Hydroxy-7-oxoheptanoyl-[acyl-carrier protein] + Methanol  (cytosol)
   Genes: nzl:D0T92_01745